Cofactor and Prosthetic Group Biosynthesis in Parvimonas micra KCOM 1535 ChDC B708
Subsystem of EMBL GEMs Parvimonas micra KCOM 1535 ChDC B708, a genome-scale metabolic model of Parvimonas micra KCOM 1535 ChDC B708. It holds 60 reactions and 38 genes.
The model file names no subsystems; reactions are grouped by the subsystem or pathway that their identifiers have in BiGG, VMH, KEGG or MetaCyc, so a group may be only a fragment of its pathway.

1. Cyclic pyranopterin monophosphate synthase (CPMPS), EC 4.1.99.18
   GTP + H2O → Cyclic pyranopterin monophosphate + Diphosphate  (cytosol)

2. Molybdopterin synthase (MPTS)
   Cyclic pyranopterin monophosphate + Cu2+ + 2 MoaD Protein with thiocarboxylate → 5 H+ + 2 MoaD Protein with carboxylate + Molybdopterin  (cytosol)

3. Molybdopterin synthase sulfurylase (MPTSS)
   ATP + H+ + MoaD Protein with carboxylate → MoaD Protein with bound AMP + Diphosphate  (cytosol)
   Genes: WP_041954343.1

4. MoaD sulfuration (nadh, assumed) (MOADSUx)
   IscS with bound sulfur + MoaD Protein with bound AMP + NADH → AMP + IscS sulfur acceptor protein + MoaD Protein with thiocarboxylate + NAD+  (cytosol)

5. ISC Cysteine desulfuration (ICYSDS)
   L-Cysteine + IscS sulfur acceptor protein → L-Alanine + IscS with bound sulfur  (cytosol)
   Genes: WP_004833585.1

6. Alanine transaminase (ALATA_L2)
   L-Alanine + Pyridoxal 5'-phosphate → Pyridoxamine 5'-phosphate + Pyruvate  (cytosol)
   Genes: glyA [WP_004833494_1]

7. Pyridoxamine 5'-phosphate oxidase (PYAM5PO), EC 1.4.3.5
   H2O + O2 + Pyridoxamine 5'-phosphate → Hydrogen peroxide + Ammonium + Pyridoxal 5'-phosphate  (cytosol)

8. D-alanine transaminase (ALATA_D2)
   D-Alanine + Pyridoxal 5'-phosphate → Pyridoxamine 5'-phosphate + Pyruvate  (cytosol)
   Genes: glyA [WP_004833494_1]

9. 1-deoxy-D-xylulose 5-phosphate synthase (DXPS), EC 2.2.1.7
   Glyceraldehyde 3-phosphate + H+ + Pyruvate → CO2 + 1-deoxy-D-xylulose 5-phosphate  (cytosol)
   Genes: WP_041954299.1

10. 1-deoxy-D-xylulose reductoisomerase (DXPRIi), EC 1.1.1.267
   1-deoxy-D-xylulose 5-phosphate + H+ + NADPH → 2-C-methyl-D-erythritol 4-phosphate + NADP+  (cytosol)

11. 2-C-methyl-D-erythritol 4-phosphate cytidylyltransferase (MEPCT), EC 2.7.7.60
   2-C-methyl-D-erythritol 4-phosphate + CTP + H+ → 4-(cytidine 5'-diphospho)-2-C-methyl-D-erythritol + Diphosphate  (cytosol)
   Genes: WP_029949092.1 or WP_081985367.1

12. 4-(cytidine 5'-diphospho)-2-C-methyl-D-erythritol kinase (CDPMEK), EC 2.7.1.148
   4-(cytidine 5'-diphospho)-2-C-methyl-D-erythritol + ATP → 2-phospho-4-(cytidine 5'-diphospho)-2-C-methyl-D-erythritol + ADP + H+  (cytosol)
   Genes: WP_041954523.1

13. 2-C-methyl-D-erythritol 2,4-cyclodiphosphate synthase (MECDPS), EC 4.6.1.12
   2-phospho-4-(cytidine 5'-diphospho)-2-C-methyl-D-erythritol → 2-C-methyl-D-erythritol 2,4-cyclodiphosphate + CMP  (cytosol)
   Genes: WP_041954030.1

14. 2C-methyl-D-erythritol 2,4 cyclodiphosphate dehydratase (MECDPDH2)
   2-C-methyl-D-erythritol 2,4-cyclodiphosphate + NADH → 1-hydroxy-2-methyl-2-(E)-butenyl 4-diphosphate + H2O + NAD+  (cytosol)
   Genes: WP_041954041.1

15. 1-hydroxy-2-methyl-2-(E)-butenyl 4-diphosphate reductase (dmpp) (DMPPS), EC 1.17.1.2
   H+ + 1-hydroxy-2-methyl-2-(E)-butenyl 4-diphosphate + NADH → Dimethylallyl diphosphate + H2O + NAD+  (cytosol)
   Genes: EL196_RS07215 [WP_004833251_1]

16. Dimethylallyltranstransferase (DMATT), EC 2.5.1.1
   Dimethylallyl diphosphate + Isopentenyl diphosphate → Geranyl diphosphate + Diphosphate  (cytosol)
   Genes: WP_041954377.1

17. Geranyltranstransferase (GRTT), EC 2.5.1.10
   Geranyl diphosphate + Isopentenyl diphosphate → Farnesyl diphosphate + Diphosphate  (cytosol)
   Genes: WP_041954377.1

18. Octaprenyl pyrophosphate synthase (OCTDPS), EC 2.5.1.90
   Farnesyl diphosphate + 5 Isopentenyl diphosphate → All-trans-Octaprenyl diphosphate + 5 Diphosphate  (cytosol)

19. 1,4-dihydroxy-2-naphthoate octaprenyltransferase (DHNAOT4), EC 2.5.1.74
   1,4-Dihydroxy-2-naphthoate + H+ + All-trans-Octaprenyl diphosphate → 2-Demethylmenaquinol 8 + CO2 + Diphosphate  (cytosol)

20. S-adenosylmethione:2-demthylmenaquinole methyltransferase (menaquinone 8) (AMMQLT8), EC 2.1.1.163
   2-Demethylmenaquinol 8 + S-Adenosyl-L-methionine → S-Adenosyl-L-homocysteine + H+ + Menaquinol 8  (cytosol)
   Genes: WP_041953626.1

21. Undecaprenyl diphosphate synthase (UDCPDPS), EC 2.5.1, 2.5.1.31, 2.5.1.
   Farnesyl diphosphate + 8 Isopentenyl diphosphate → 8 Diphosphate + Undecaprenyl diphosphate  (cytosol)
   Genes: WP_041954047.1

22. Isopentenyl-diphosphate D-isomerase (IPDDI), EC 5.3.3.2
   Isopentenyl diphosphate ⇌ Dimethylallyl diphosphate  (cytosol)
   Genes: WP_041953183.1

23. 1-hydroxy-2-methyl-2-(E)-butenyl 4-diphosphate reductase (ipdp) (IPDPS), EC 1.17.1.2
   H+ + 1-hydroxy-2-methyl-2-(E)-butenyl 4-diphosphate + NADH → H2O + Isopentenyl diphosphate + NAD+  (cytosol)
   Genes: EL196_RS07215 [WP_004833251_1]

24. Thiazole phosphate synthesis (THZPSN)
   ATP + L-Cysteine + 1-deoxy-D-xylulose 5-phosphate + L-Tyrosine → 4-Methyl-5-(2-phosphoethyl)-thiazole + L-Alanine + AMP + CO2 + H+ + H2O + Diphosphate + 4-Hydroxy-benzyl alcohol  (cytosol)
   Genes: WP_041953134.1 and WP_041953793.1

25. Thiamine-phosphate diphosphorylase (TMPPP), EC 2.5.1.3
   2-Methyl-4-amino-5-hydroxymethylpyrimidine diphosphate + 4-Methyl-5-(2-phosphoethyl)-thiazole + H+ → Diphosphate + Thiamin monophosphate  (cytosol)

26. Thiamine-phosphate kinase (TMPK), EC 2.7.4.16
   ATP + Thiamin monophosphate → ADP + Thiamine diphosphate  (cytosol)

27. Pyridoxal 5-phosphate phosphatase (PYDXPP), EC 3.1.3.74
   H2O + Pyridoxal 5'-phosphate → Phosphate + Pyridoxal  (cytosol)
   Genes: WP_041954562.1

28. Pyridoxal kinase (PYDXK), EC 2.7.1.35
   ATP + Pyridoxal → ADP + H+ + Pyridoxal 5'-phosphate  (cytosol)

29. Molybdopterin adenylyltransferase (MPTAT), EC 2.7.7.75
   ATP + H+ + Molybdopterin → Adenylated molybdopterin + Diphosphate  (cytosol)
   Genes: WP_041954353.1

30. Bis-molybdenum cofactor synthase (BMOCOS)
   Molybdenum cofactor + Adenylated molybdopterin → AMP + Bis-molybdenum cofactor + Cu2+  (cytosol)
   Genes: WP_041953587.1

31. Bis-molybdopterin guanine dinucleotide synthase (single GDP) (BMOGDS1)
   Bis-molybdenum cofactor + GTP + H+ → Bis-molybdopterin mono-guanine dinucleotide + Diphosphate  (cytosol)
   Genes: WP_029950334.1 or WP_041953589.1

32. Bis-molybdopterin guanine dinucleotide synthase (BMOGDS2)
   Bis-molybdopterin mono-guanine dinucleotide + GTP + H+ → Bis-molybdopterin guanine dinucleotide + Diphosphate  (cytosol)
   Genes: WP_029950334.1 or WP_041953589.1

33. Molybdenum cofactor synthase (MOCOS)
   2 H+ + Molybdate + Adenylated molybdopterin → AMP + Cu2+ + H2O + Molybdenum cofactor  (cytosol)
   Genes: WP_041953587.1

34. Dihydrofolate synthase (DHFS), EC 6.3.2.17
   ATP + Dihydropteroate + L-Glutamate → ADP + 7,8-Dihydrofolate + H+ + Phosphate  (cytosol)
   Genes: WP_041953784.1

35. Dihydrofolate reductase (DHFR), EC 1.5.1.3
   7,8-Dihydrofolate + H+ + NADPH ⇌ NADP+ + 5,6,7,8-Tetrahydrofolate  (cytosol)
   Genes: WP_041954502.1

36. GDP diphosphokinase (GDPDPK), EC 2.7.6.5
   ATP + GDP → AMP + H+ + Guanosine 3',5'-bis(diphosphate)  (cytosol)
   Genes: WP_029948987.1

37. Guanosine-3',5'-bis(diphosphate) 3'-diphosphatase (PPGPPDP), EC 3.1.7.2
   H2O + Guanosine 3',5'-bis(diphosphate) → GDP + Diphosphate  (cytosol)

38. Glutathione oxidoreductase (GTHOr), EC 1.8.1.7
   Oxidized glutathione + H+ + NADPH ⇌ 2 Reduced glutathione + NADP+  (cytosol)

39. GTP cyclohydrolase I (GTPCI), EC 3.5.4.16
   GTP + H2O → 2-Amino-4-hydroxy-6-(erythro-1,2,3-trihydroxypropyl)dihydropteridine triphosphate + Formate + H+  (cytosol)

40. Dihydroneopterin triphosphate pyrophosphatase (DNTPPA), EC 3.6.1.67
   2-Amino-4-hydroxy-6-(erythro-1,2,3-trihydroxypropyl)dihydropteridine triphosphate + H2O → Dihydroneopterin monophosphate + H+ + Diphosphate  (cytosol)
   Genes: WP_029949246.1

41. Dihydroneopterin monophosphate dephosphorylase (DNMPPA), EC 3.6.1.-
   Dihydroneopterin monophosphate + H2O → Dihydroneopterin + Phosphate  (cytosol)
   Genes: WP_029949246.1

42. GTP diphosphokinase (GTPDPK), EC 2.7.6.5
   ATP + GTP → AMP + Guanosine 3'-diphosphate 5'-triphosphate + H+  (cytosol)
   Genes: WP_029948987.1

43. Guanosine 3'-diphosphate 5'-triphosphate 3'-diphosphatase (GDPTPDP), EC 3.1.7.2
   Guanosine 3'-diphosphate 5'-triphosphate + H2O → GTP + Diphosphate  (cytosol)

44. Hydroxymethylpyrimidine kinase (ATP) (HMPK1), EC 2.7.1.49
   4-Amino-5-hydroxymethyl-2-methylpyrimidine + ATP → 4-Amino-2-methyl-5-phosphomethylpyrimidine + ADP + H+  (cytosol)
   Genes: WP_081985347.1

45. Phosphomethylpyrimidine kinase (PMPK), EC 2.7.4.7
   4-Amino-2-methyl-5-phosphomethylpyrimidine + ATP → 2-Methyl-4-amino-5-hydroxymethylpyrimidine diphosphate + ADP  (cytosol)
   Genes: WP_081985347.1

46. 2-Methyl-4-amino-5-hydroxymethylpyrimidine diphosphatase (2MAHMP)
   2-Methyl-4-amino-5-hydroxymethylpyrimidine diphosphate + H2O → 4-Amino-2-methyl-5-phosphomethylpyrimidine + H+ + Phosphate  (cytosol)
   Genes: WP_041954562.1

47. NAD diphosphatase (NADDP), EC 3.6.1.9
   H2O + NAD+ → AMP + 2 H+ + NMN  (cytosol)
   Genes: WP_041954065.1

48. Nicotinamide-nucleotide adenylyltransferase (NMNAT), EC 2.7.7.18
   ATP + H+ + NMN → NAD+ + Diphosphate  (cytosol)
   Genes: WP_081985376.1

49. NAD kinase (NADK), EC 2.7.1.23
   ATP + NAD+ → ADP + H+ + NADP+  (cytosol)
   Genes: WP_041954900.1

50. NAD synthase (nh3) (NADS1), EC 6.3.1.5
   ATP + Deamino-NAD+ + Ammonium → AMP + H+ + NAD+ + Diphosphate  (cytosol)
   Genes: WP_041953648.1

51. Nicotinamidase (NNAM), EC 3.5.1.19
   H2O + Nicotinamide → Nicotinate + Ammonium  (cytosol)
   Genes: WP_041953513.1

52. Naphthoate synthase (NPHS), EC 4.1.3.36
   O-Succinylbenzoyl-CoA → CoA + 1,4-Dihydroxy-2-naphthoate  (cytosol)

53. Pantothenate kinase (PNTK), EC 2.7.1.33
   ATP + (R)-Pantothenate → D-4'-Phosphopantothenate + ADP + H+  (cytosol)
   Genes: udk [WP_004831837_1] or EL196_RS07025 [WP_004833211_1]

54. Phosphopantothenate-cysteine ligase (PPNCL2), EC 6.3.2.5
   D-4'-Phosphopantothenate + CTP + L-Cysteine → N-((R)-4-Phosphopantothenoyl)-L-cysteine + CMP + H+ + Diphosphate  (cytosol)
   Genes: WP_041954470.1

55. Phosphopantothenoylcysteine decarboxylase (PPCDC), EC 4.1.1.36
   N-((R)-4-Phosphopantothenoyl)-L-cysteine + H+ → CO2 + Pantetheine 4'-phosphate  (cytosol)
   Genes: WP_041954470.1

56. Pantetheine-phosphate adenylyltransferase (PTPATi), EC 2.7.7.3
   ATP + H+ + Pantetheine 4'-phosphate → Dephospho-CoA + Diphosphate  (cytosol)
   Genes: coaD [WP_004833415_1]

57. Dephospho-CoA kinase (DPCOAK), EC 2.7.1.24
   ATP + Dephospho-CoA → ADP + CoA + H+  (cytosol)
   Genes: WP_052400369.1

58. Riboflavin kinase (RBFK), EC 2.7.1.26
   ATP + Riboflavin → ADP + FMN + H+  (cytosol)
   Genes: WP_041953642.1

59. FMN adenylyltransferase (FMNAT), EC 2.7.7.2
   ATP + FMN + H+ → FAD + Diphosphate  (cytosol)
   Genes: WP_041953642.1

60. FMN reductase (FMNRx), EC 1.5.1.42
   FMN + H+ + NADH → Reduced FMN + NAD+  (cytosol)
   Genes: EL196_RS04775 [WP_004832694_1]